PEP-dependent transporter in an organism or community that the file does not name
Subsystem of SRR9274985.asm1 (Gibbons-Lab/2021_microbiome_course_data), a genome-scale metabolic model of an organism or community that the file does not name. It holds 3 reactions and 2 genes.
The model file names no subsystems; reactions are grouped by the subsystem or pathway that their identifiers have in BiGG, VMH, KEGG or MetaCyc, so a group may be only a fragment of its pathway.

reaction | equation | compartment | EC | gene rule | PMID
FUCpts | L-fuculose [extracellular space] + Phosphoenolpyruvate [cytosol] → L-Fuculose 1-phosphate [cytosol] + Pyruvate [cytosol] | several | - | - | -
GLCADpts | Alpha D-glucose [extracellular space] + Phosphoenolpyruvate [cytosol] → Alpha-D-glucose 6 phosphate [cytosol] + Pyruvate [cytosol] | several | - | k141_18_5 | -
SBTpts: D-sorbitol transport via PEP:Pyr PTS | Phosphoenolpyruvate [cytosol] + D-Sorbitol [extracellular space] → Pyruvate [cytosol] + D-Sorbitol 6-phosphate [cytosol] | several | - | k141_79_2 | -